78343.0 (lanl/friendlyNets): Peptidoglycan biosynthesis
Organism: Bifidobacterium boum
7 reactions and 6 genes.
The model file names no subsystems; reactions are grouped by the subsystem or pathway that their identifiers have in BiGG, VMH, KEGG or MetaCyc, so a group may be only a fragment of its pathway.

1. UDP-N-acetylmuramoyl-L-alanyl-D-glutamyl-L-lysine:alanyl-D-alanine, EC 6.3.2.10
   Ala-Ala + UDP-N-acetylmuramoyl-L-alanyl-gamma-D-glutamyl-L-lysine + ATP → ADP + Phosphate + H+ + UDPMurAc(oyl-L-Ala-D-gamma-Glu-L-Lys-D-Ala-D-Ala)  (cytosol)
   Genes: KFI48510.1

2. UDPMurAc(oyl-L-Ala-D-gamma-Glu-L-Lys-D-Ala-D-Ala):undecaprenyl-phosphate phospho-N-acetylmuramoyl-pentapeptide-transferase, EC 2.7.8.13
   Undecaprenylphosphate + UDPMurAc(oyl-L-Ala-D-gamma-Glu-L-Lys-D-Ala-D-Ala) ⇌ MurAc(oyl-L-Ala-D-gamma-Glu-L-Lys-D-Ala-D-Ala)-diphospho- undecaprenol + UMP  (cytosol)
   Genes: KFI48509.1

3. UDP-N-acetylmuramoyl-L-alanyl-gamma-D-glutamyl-meso-2,6-diaminopimeloyl-D-alanyl-D-alanine:undecaprenyl-phosphate phospho-N-acetylmuramoyl-pentapeptide-transferase, EC 2.7.8.13
   UDP-N-acetylmuramoyl-L-alanyl-D-glutamyl-6-carboxy-L-lysyl-D-alanyl- D-alanine + Undecaprenylphosphate ⇌ UMP + Undecaprenyl-diphospho-N-acetylmuramoyl-L-alanyl-D-glutamyl-meso-2-6-diaminopimeloyl-D-alanyl-D-alanine  (cytosol)
   Genes: KFI48509.1

4. UDP-N-acetyl-D-glucosamine:undecaprenyl-diphospho-N-acetylmuramoyl-L-alanyl-gamma-D-glutamyl-meso-2,6-diaminopimeloyl-D-alanyl-D-alanine 4-beta-N-acetylglucosaminlytransferase, EC 2.4.1.227
   UDP-N-acetylglucosamine + Undecaprenyl-diphospho-N-acetylmuramoyl-L-alanyl-D-glutamyl-meso-2-6-diaminopimeloyl-D-alanyl-D-alanine ⇌ UDP + Undecaprenyl-diphospho-N-acetylmuramoyl--N-acetylglucosamine-L-ala-D-glu-meso-2-6-diaminopimeloyl-D-ala-D-ala  (cytosol)
   Genes: KFI48506.1

5. UDP-N-acetyl-D-glucosamine:N-acetyl-alpha-D-muramyl(oyl-L-Ala-gamma-D-Glu-L-Lys-D-Ala-D-Ala)-diphosphoundecaprenol 4-beta-N-acetylglucosaminlytransferase, EC 2.4.1.227
   UDP-N-acetylglucosamine + MurAc(oyl-L-Ala-D-gamma-Glu-L-Lys-D-Ala-D-Ala)-diphospho- undecaprenol ⇌ UDP + Undecaprenyl-diphospho-N-acetylmuramoyl-(N-acetylglucosamine)-L-alanyl-gamma-D-glutamyl-L-lysyl-D-alanyl-D-alanine  (cytosol)
   Genes: KFI48506.1

6. Undecaprenyl-diphospho-N-acetylmuramoyl-(N-acetylglucosamine)-L-alanyl-gamma-D-glutamyl-L-lysyl-D-alanyl-D-alanine:ammonia ligase (ADP-forming), EC 6.3.5.-
   Undecaprenyl-diphospho-N-acetylmuramoyl-(N-acetylglucosamine)-L-alanyl-gamma-D-glutamyl-L-lysyl-D-alanyl-D-alanine + ATP + NH3 → Undecaprenyl-diphospho-N-acetylmuramoyl-(N-acetylglucosamine)-L-alanyl-D-isoglutaminyl-L-lysyl-D-alanyl-D-alanine + ADP + Phosphate + H+  (cytosol)
   Genes: KFI48529.1 or KFI45284.1

7. Undecaprenyl-diphosphate phosphohydrolase, EC 3.6.1.27
   H2O + Bactoprenyl diphosphate → Phosphate + 2 H+ + Undecaprenylphosphate  (cytosol)
   Genes: KFI49178.1